PHOSPHATIDYLINOSITOL PHOSPHATE METABOLISM in an organism or community that the file does not name
Subsystem of Skeletal Muscle ['T1(81384)'] (ACabbia/tissueModels-distance), a genome-scale metabolic model of an organism or community that the file does not name. It holds 12 reactions and 12 genes.
The model file names no subsystems; reactions are grouped by the subsystem or pathway that their identifiers have in BiGG, VMH, KEGG or MetaCyc, so a group may be only a fragment of its pathway.

1. RE1447 (RE1447N), EC 3.1.3.66, 3.1.3.78
   water + 1-phosphatidyl-1D-myo-inositol 4,5-bisphosphate ⇌ 5 proton + 1-phosphatidyl-1D-myo-inositol 5-phosphate(3-) + hydrogenphosphate  (nucleus)

2. RE1448 (RE1448N)
   water + 1-phosphatidyl-1D-myo-inositol 5-phosphate(3-) ⇌ 1-phosphatidyl-1D-myo-inositol(1-) + hydrogenphosphate  (nucleus)

3. RE2972 (RE2972G), EC 2.7.1.149
   ATP(4-) + 4 proton + 1-phosphatidyl-1D-myo-inositol 5-phosphate(3-) → ADP(3-) + 1-phosphatidyl-1D-myo-inositol 4,5-bisphosphate  (Golgi apparatus)
   Genes: HGNC:8983 or HGNC:8984

4. RE2973 (RE2973G)
   ATP(4-) + 1-phosphatidyl-1D-myo-inositol 5-phosphate(3-) → ADP(3-) + proton + 1-phosphatidyl-1D-myo-inositol 3,5-bisphosphate(5-)  (Golgi apparatus)
   Genes: HGNC:8971 or HGNC:8972 or HGNC:8973

5. RE1957 (RE1957G)
   ATP(4-) + 1-phosphatidyl-1D-myo-inositol 3,5-bisphosphate(5-) → ADP(3-) + proton + 1-phosphatidyl-1D-myo-inositol 3,4,5-trisphosphate(7-)  (Golgi apparatus)
   Genes: HGNC:8994 or HGNC:8995 or HGNC:8996

6. RE2974 (RE2974G), EC 2.7.1.150
   ATP(4-) + 1-phosphatidyl-1D-myo-inositol 3-phosphate(3-) → ADP(3-) + proton + 1-phosphatidyl-1D-myo-inositol 3,5-bisphosphate(5-)  (Golgi apparatus)
   Genes: HGNC:8994 or HGNC:8995 or HGNC:8996

7. RE3270 (RE3270C)
   water + 1-phosphatidyl-1D-myo-inositol 3-phosphate(3-) ⇌ 1-phosphatidyl-1D-myo-inositol(1-) + hydrogenphosphate  (cytoplasm)

8. RE3273 (RE3273C)
   water + 1-phosphatidyl-1D-myo-inositol(1-) ⇌ proton + myo-inositol + phosphatidate(2-)  (cytoplasm)
   Genes: HGNC:9068

9. RE1447 (RE1447M), EC 3.1.3.66, 3.1.3.78
   water + 1-phosphatidyl-1D-myo-inositol 4,5-bisphosphate ⇌ 5 proton + 1-phosphatidyl-1D-myo-inositol 5-phosphate(3-) + hydrogenphosphate  (mitochondrion)

10. RE2972 (RE2972M), EC 2.7.1.149
   ATP(4-) + 4 proton + 1-phosphatidyl-1D-myo-inositol 5-phosphate(3-) → ADP(3-) + 1-phosphatidyl-1D-myo-inositol 4,5-bisphosphate  (mitochondrion)
   Genes: HGNC:8983 or HGNC:8984

11. RE1957 (RE1957R)
   ATP(4-) + 1-phosphatidyl-1D-myo-inositol 3,5-bisphosphate(5-) → ADP(3-) + proton + 1-phosphatidyl-1D-myo-inositol 3,4,5-trisphosphate(7-)  (endoplasmic reticulum)
   Genes: HGNC:23786 or HGNC:8997 or HGNC:8998

12. RE3268 (RE3268R)
   water + 1-phosphatidyl-1D-myo-inositol 3,4,5-trisphosphate(7-) ⇌ 1-phosphatidyl-1D-myo-inositol 3,5-bisphosphate(5-) + hydrogenphosphate  (endoplasmic reticulum)